A KEGG organism pathway
Organism: Aerococcus sp. Group 1 (Prokaryotes > Bacteria > Bacilli > Aerococcus)
Derived from the reference map by orthology, which does not show that the pathway is active here.
Only part of this genome's gene assignments is listed here.

[Reaction sequence 1]
1) Pantothenate => D-4'-Phosphopantothenate. ATP + Pantothenate <=> ADP + D-4'-Phosphopantothenate (R03018, EC 2.7.1.33). Catalysed by type I pantothenate kinase: coaA (HMPREF9243_1250).
2) D-4'-Phosphopantothenate => (R)-4'-Phosphopantothenoyl-L-cysteine. CTP + D-4'-Phosphopantothenate + L-Cysteine <=> CMP + Diphosphate + (R)-4'-Phosphopantothenoyl-L-cysteine (R04231, EC 6.3.2.5). Catalysed by phosphopantothenoylcysteine decarboxylase / phosphopantothenate---cysteine ligase: coaBC (HMPREF9243_1605).
3) (R)-4'-Phosphopantothenoyl-L-cysteine => Pantetheine 4'-phosphate. (R)-4'-Phosphopantothenoyl-L-cysteine <=> Pantetheine 4'-phosphate + CO2 (R03269, EC 4.1.1.36). Catalysed by phosphopantothenoylcysteine decarboxylase / phosphopantothenate---cysteine ligase: coaBC.
4) Pantetheine 4'-phosphate => Dephospho-CoA. ATP + Pantetheine 4'-phosphate <=> Diphosphate + Dephospho-CoA (R03035, EC 2.7.7.3). Catalysed by pantetheine-phosphate adenylyltransferase: coaD (HMPREF9243_1651).
5) Dephospho-CoA => CoA. ATP + Dephospho-CoA <=> ADP + CoA (R00130, EC 2.7.1.24). Catalysed by dephospho-CoA kinase: coaE (HMPREF9243_1489).

[Reaction sequence 2]
1) Tetrahydrofolate => 5,10-Methylenetetrahydrofolate. 5,10-Methylenetetrahydrofolate + Glycine + H2O <=> Tetrahydrofolate + L-Serine (R00945, EC 2.1.2.1). Catalysed by glycine hydroxymethyltransferase: glyA (HMPREF9243_1263).
2) 5,10-Methylenetetrahydrofolate <=> 5,10-Methenyltetrahydrofolate. 5,10-Methylenetetrahydrofolate + NADP+ <=> 5,10-Methenyltetrahydrofolate + NADPH (R01220, EC 1.5.1.5). Catalysed by methylenetetrahydrofolate dehydrogenase (NADP+) / methenyltetrahydrofolate cyclohydrolase: folD (HMPREF9243_0838).
3) 5,10-Methenyltetrahydrofolate <=> 10-Formyltetrahydrofolate. 5,10-Methenyltetrahydrofolate + H2O <=> 10-Formyltetrahydrofolate + H+ (R01655, EC 3.5.4.9). Catalysed by methylenetetrahydrofolate dehydrogenase (NADP+) / methenyltetrahydrofolate cyclohydrolase: folD.
4) 10-Formyltetrahydrofolate => Tetrahydrofolate. Tetrahydrofolate + Formate + ATP <=> ADP + Orthophosphate + 10-Formyltetrahydrofolate (R00943, EC 6.3.4.3). Catalysed by formate--tetrahydrofolate ligase: fhs (HMPREF9243_1116).

[Reaction sequence 3 (genes listed for only part of it)]
1) Uroporphyrinogen III => Precorrin 2. 2 S-Adenosyl-L-methionine + Uroporphyrinogen III <=> 2 S-Adenosyl-L-homocysteine + Precorrin 2 (R03194, EC 2.1.1.107). Catalysed by uroporphyrin-III C-methyltransferase: cobA (HMPREF9243_1732).
2) Precorrin 2 => Sirohydrochlorin. Precorrin 2 + NAD+ <=> Sirohydrochlorin + NADH + H+ (R03947, EC 1.3.1.76). Catalysed by precorrin-2 dehydrogenase: HMPREF9243_1727.
3) Sirohydrochlorin => Cobalt-sirohydrochlorin. Sirohydrochlorin + Cobalt ion <=> Cobalt-sirohydrochlorin + 2 H+ (R05807, EC 4.99.1.3). Catalysed by sirohydrochlorin cobaltochelatase: cbiK (HMPREF9243_1731).
4) Cobalt-sirohydrochlorin => Cobalt-factor III. Cobalt-sirohydrochlorin + S-Adenosyl-L-methionine <=> Cobalt-factor III + S-Adenosyl-L-homocysteine (R05808, EC 2.1.1.151). Catalysed by precorrin-2/cobalt-factor-2 C20-methyltransferase: cobI (HMPREF9243_1730).
5) Cobalt-factor III => Cobalt-precorrin 4. S-Adenosyl-L-methionine + Cobalt-factor III + Reduced acceptor <=> S-Adenosyl-L-homocysteine + Cobalt-precorrin 4 + Acceptor (R11580, EC 2.1.1.272). Catalysed by precorrin-3B C17-methyltransferase / cobalt-factor III methyltransferase: cobJ (HMPREF9243_1734).
6) Cobalt-precorrin 4 => Cobalt-precorrin 5A. Cobalt-precorrin 4 + S-Adenosyl-L-methionine <=> Cobalt-precorrin 5A + S-Adenosyl-L-homocysteine (R05810, EC 2.1.1.271). Catalysed by precorrin-4/cobalt-precorrin-4 C11-methyltransferase: cobM (HMPREF9243_1737).
7) Cobalt-precorrin 5A => Cobalt-precorrin 5B. Reaction R07772.
8) Cobalt-precorrin 5B => Cobalt-precorrin 6. Cobalt-precorrin 5B + S-Adenosyl-L-methionine <=> Cobalt-precorrin 6 + S-Adenosyl-L-homocysteine (R07773, EC 2.1.1.195). Catalysed by cobalt-precorrin-5B (C1)-methyltransferase: cbiD (HMPREF9243_1740).
9) Cobalt-precorrin 6 => Cobalt-dihydro-precorrin 6. Cobalt-precorrin 6 + NADH + H+ <=> Cobalt-dihydro-precorrin 6 + NAD+ (R05812, EC 1.3.1.106). Catalysed by precorrin-6A/cobalt-precorrin-6A reductase: cobK (HMPREF9243_1733).
10) Cobalt-dihydro-precorrin 6 => Cobalt-precorrin 7. Cobalt-dihydro-precorrin 6 + S-Adenosyl-L-methionine <=> Cobalt-precorrin 7 + S-Adenosyl-L-homocysteine + CO2 (R07774, EC 2.1.1.196). Catalysed by cobalt-precorrin-6B (C15)-methyltransferase: cbiT (HMPREF9243_1738).
11) Cobalt-precorrin 7 => Cobalt-precorrin 8. Cobalt-precorrin 7 + S-Adenosyl-L-methionine <=> Cobalt-precorrin 8 + S-Adenosyl-L-homocysteine (R07775, EC 2.1.1.289). Catalysed by cobalt-precorrin-7 (C5)-methyltransferase: cbiE (HMPREF9243_1739).
12) Cobalt-precorrin 8 <=> Cobyrinate (R05814, EC 5.4.99.60). Catalysed by precorrin-8X/cobalt-precorrin-8 methylmutase: cobH (HMPREF9243_1741).
13) Cobyrinate => Cob(II)yrinate a,c diamide. Cobyrinate + 2 L-Glutamine + 2 ATP + 2 H2O <=> Cob(II)yrinate a,c diamide + 2 L-Glutamate + 2 ADP + 2 Orthophosphate (R05815, EC 6.3.5.11). Catalysed by cobyrinic acid a,c-diamide synthase: cobB (HMPREF9243_1742).

[Reaction sequence 4 (genes listed for only part of it)]
1) Cob(II)yrinate a,c diamide => Adenosyl cobyrinate a,c diamide. 2 ATP + 2 Cob(II)yrinate a,c diamide + [Reduced NADPH---hemoprotein reductase] <=> 2 Triphosphate + 2 Adenosyl cobyrinate a,c diamide + [Oxidized NADPH---hemoprotein reductase] (R12184, EC 2.5.1.17). Catalysed by cob(I)alamin adenosyltransferase: HMPREF9243_0416, HMPREF9243_1728.
2) Adenosyl cobyrinate a,c diamide => Adenosyl cobyrinate hexaamide. Adenosyl cobyrinate a,c diamide + 4 L-Glutamine + 4 ATP + 4 H2O <=> Adenosyl cobyrinate hexaamide + 4 L-Glutamate + 4 Orthophosphate + 4 ADP (R05225, EC 6.3.5.10). Catalysed by adenosylcobyric acid synthase: cobQ (HMPREF9243_1729).
3) Adenosyl cobyrinate hexaamide => Adenosyl cobinamide. ATP + Adenosyl cobyrinate hexaamide + (R)-1-Aminopropan-2-ol <=> ADP + Orthophosphate + Adenosyl cobinamide (R07302, EC 6.3.1.10). Catalysed by adenosylcobinamide-phosphate synthase: cobD (HMPREF9243_1746).
4) Adenosyl cobinamide => Adenosyl cobinamide phosphate. Adenosyl cobinamide + ATP <=> Adenosyl cobinamide phosphate + ADP (R05221, EC 2.7.1.156). Catalysed by adenosylcobinamide kinase / adenosylcobinamide-phosphate guanylyltransferase: cobU (HMPREF9243_1750). Alternatively: Adenosyl cobinamide + GTP <=> Adenosyl cobinamide phosphate + GDP (R06558, EC 2.7.1.156). Catalysed by adenosylcobinamide kinase / adenosylcobinamide-phosphate guanylyltransferase: cobU.
* Alternative to steps 3-4: Adenosyl cobyrinate hexaamide => Adenosyl cobinamide phosphate. Adenosyl cobyrinate hexaamide + D-1-Aminopropan-2-ol O-phosphate + ATP <=> Adenosyl cobinamide phosphate + ADP + Orthophosphate (R06529, EC 6.3.1.10). Catalysed by adenosylcobinamide-phosphate synthase: cobD.
5) Adenosyl cobinamide phosphate => Adenosine-GDP-cobinamide. Adenosyl cobinamide phosphate + GTP <=> Adenosine-GDP-cobinamide + Diphosphate (R05222, EC 2.7.7.62). Catalysed by adenosylcobinamide kinase / adenosylcobinamide-phosphate guanylyltransferase: cobU.
6) New starting compound: Dimethylbenzimidazole => N1-(5-Phospho-alpha-D-ribosyl)-5,6-dimethylbenzimidazole. Reaction R04148.
7) N1-(5-Phospho-alpha-D-ribosyl)-5,6-dimethylbenzimidazole => alpha-Ribazole. N1-(5-Phospho-alpha-D-ribosyl)-5,6-dimethylbenzimidazole + H2O <=> alpha-Ribazole + Orthophosphate (R04594, EC 3.1.3.73). Catalysed by alpha-ribazole phosphatase: HMPREF9243_1748.
8) Adenosine-GDP-cobinamide + alpha-Ribazole => Cobamide coenzyme. Cobamide coenzyme + GMP <=> Adenosine-GDP-cobinamide + alpha-Ribazole (R05223, EC 2.7.8.26). Catalysed by adenosylcobinamide-GDP ribazoletransferase: cobS (HMPREF9243_1749).

[Reaction sequence 5 (genes listed for only part of it)]
1) Uroporphyrinogen III => Precorrin 2. Reaction R03194 (cobA), as in step 1 of reaction sequence 3.
2) Precorrin 2 => Precorrin 3A. S-Adenosyl-L-methionine + Precorrin 2 <=> S-Adenosyl-L-homocysteine + Precorrin 3A + H+ (R03948, EC 2.1.1.130). Catalysed by precorrin-2/cobalt-factor-2 C20-methyltransferase: cobI.
3) Precorrin 3A => Precorrin 3B. Reaction R05217.
4) Precorrin 3B => Precorrin 4. S-Adenosyl-L-methionine + Precorrin 3B <=> S-Adenosyl-L-homocysteine + Precorrin 4 (R05180, EC 2.1.1.131). Catalysed by precorrin-3B C17-methyltransferase / cobalt-factor III methyltransferase: cobJ.
5) Precorrin 4 => Precorrin 5. S-Adenosyl-L-methionine + Precorrin 4 <=> S-Adenosyl-L-homocysteine + Precorrin 5 (R05181, EC 2.1.1.133). Catalysed by precorrin-4/cobalt-precorrin-4 C11-methyltransferase: cobM.
6) Precorrin 5 => Precorrin 6X. Reaction R05219.
7) Precorrin 6X => Precorrin 6Y. Precorrin 6Y + NADP+ <=> Precorrin 6X + NADPH + H+ (R05150, EC 1.3.1.54). Catalysed by precorrin-6A/cobalt-precorrin-6A reductase: cobK.
8) Precorrin 6Y => Precorrin 8X. Reaction R05149.
9) Precorrin 8X <=> Hydrogenobyrinate (R05177, EC 5.4.99.61). Catalysed by precorrin-8X/cobalt-precorrin-8 methylmutase: cobH.
10) Hydrogenobyrinate => Hydrogenobyrinate a,c diamide. Hydrogenobyrinate + 2 L-Glutamine + 2 ATP + 2 H2O <=> Hydrogenobyrinate a,c diamide + 2 Orthophosphate + 2 L-Glutamate + 2 ADP (R05224, EC 6.3.5.9). Catalysed by cobyrinic acid a,c-diamide synthase: cobB.
11) Hydrogenobyrinate a,c diamide => Cob(II)yrinate a,c diamide. Reaction R05227.

[Reaction sequence 6 (genes listed for only part of it)]
1) Malonyl-[acyl-carrier protein] => Malonyl-[acp] methyl ester. Reaction R09543.
2) Malonyl-[acp] methyl ester => 3-Ketoglutaryl-[acp] methyl ester. Malonyl-[acp] methyl ester + Malonyl-[acyl-carrier protein] <=> 3-Ketoglutaryl-[acp] methyl ester + CO2 + Acyl-carrier protein (R10115, EC 2.3.1.179). Catalysed by 3-oxoacyl-[acyl-carrier-protein] synthase II: fabF (HMPREF9243_0982).
3) 3-Ketoglutaryl-[acp] methyl ester => 3-Hydroxyglutaryl-[acp] methyl ester. 3-Ketoglutaryl-[acp] methyl ester + NADPH + H+ <=> 3-Hydroxyglutaryl-[acp] methyl ester + NADP+ (R10116, EC 1.1.1.100). Catalysed by 3-oxoacyl-[acyl-carrier protein] reductase: fabG (HMPREF9243_0981), fabG (HMPREF9243_1163).
4) 3-Hydroxyglutaryl-[acp] methyl ester => Enoylglutaryl-[acp] methyl ester. 3-Hydroxyglutaryl-[acp] methyl ester <=> Enoylglutaryl-[acp] methyl ester + H2O (R10117, EC 4.2.1.59). Catalysed by 3-hydroxyacyl-[acyl-carrier-protein] dehydratase: fabZ (HMPREF9243_0984).
5) Enoylglutaryl-[acp] methyl ester => Glutaryl-[acp] methyl ester. Reaction R10118.
6) Glutaryl-[acp] methyl ester => 3-Ketopimeloyl-[acp] methyl ester. Glutaryl-[acp] methyl ester + Malonyl-[acyl-carrier protein] <=> 3-Ketopimeloyl-[acp] methyl ester + CO2 + Acyl-carrier protein (R10119, EC 2.3.1.179). Catalysed by 3-oxoacyl-[acyl-carrier-protein] synthase II: fabF.
7) 3-Ketopimeloyl-[acp] methyl ester => 3-Hydroxypimeloyl-[acp] methyl ester. 3-Ketopimeloyl-[acp] methyl ester + NADPH + H+ <=> 3-Hydroxypimeloyl-[acp] methyl ester + NADP+ (R10120, EC 1.1.1.100). Catalysed by 3-oxoacyl-[acyl-carrier protein] reductase: fabG.
8) 3-Hydroxypimeloyl-[acp] methyl ester => Enoylpimeloyl-[acp] methyl ester. 3-Hydroxypimeloyl-[acp] methyl ester <=> Enoylpimeloyl-[acp] methyl ester + H2O (R10121, EC 4.2.1.59). Catalysed by 3-hydroxyacyl-[acyl-carrier-protein] dehydratase: fabZ.
9) Enoylpimeloyl-[acp] methyl ester => Pimeloyl-[acyl-carrier protein] methyl ester. Reaction R10122.
10) Pimeloyl-[acyl-carrier protein] methyl ester => Pimeloyl-[acyl-carrier protein]. Reaction R09725.

[Reaction sequence 7 (genes listed for only part of it)]
1) IMP => N6-(1,2-Dicarboxyethyl)-AMP. GTP + IMP + L-Aspartate <=> GDP + Orthophosphate + N6-(1,2-Dicarboxyethyl)-AMP (R01135, EC 6.3.4.4). Catalysed by adenylosuccinate synthase: purA (HMPREF9243_1821).
2) N6-(1,2-Dicarboxyethyl)-AMP => AMP. N6-(1,2-Dicarboxyethyl)-AMP <=> Fumarate + AMP (R01083, EC 4.3.2.2). Catalysed by adenylosuccinate lyase: purB (HMPREF9243_0943), purB (HMPREF9243_1820).
3) AMP => ADP. ATP + AMP <=> 2 ADP (R00127, EC 2.7.4.3). Catalysed by adenylate kinase: HMPREF9243_0529.
4) ADP => ATP. Reaction R00331.

[Reaction sequence 8 (genes listed for only part of it)]
1) L-Aspartate => Iminoaspartate. Reaction R00481 or R07410 or R07407.
2) Iminoaspartate => Quinolinate. Reaction R04292.
3) Quinolinate => Nicotinate D-ribonucleotide. Nicotinate D-ribonucleotide + Diphosphate + CO2 <=> Quinolinate + 5-Phospho-alpha-D-ribose 1-diphosphate (R03348, EC 2.4.2.19). Catalysed by nicotinate-nucleotide pyrophosphorylase (carboxylating): nadC (HMPREF9243_0066).
4) Nicotinate D-ribonucleotide => Deamino-NAD+. ATP + Nicotinate D-ribonucleotide <=> Diphosphate + Deamino-NAD+ (R03005, EC 2.7.7.18). Catalysed by nicotinate-nucleotide adenylyltransferase: nadD (HMPREF9243_1432).
5) Deamino-NAD+ => NAD+. ATP + Deamino-NAD+ + Ammonia <=> AMP + Diphosphate + NAD+ (R00189, EC 6.3.1.5). Catalysed by NAD+ synthase: nadE (HMPREF9243_0385).

[Reaction sequence 9]
1) L-Glutamate => gamma-L-Glutamyl-L-cysteine. ATP + L-Glutamate + L-Cysteine <=> ADP + Orthophosphate + gamma-L-Glutamyl-L-cysteine (R00894, EC 6.3.2.2). Catalysed by glutamate---cysteine ligase: gshAB (HMPREF9243_0741).
2) gamma-L-Glutamyl-L-cysteine => Glutathione. ATP + gamma-L-Glutamyl-L-cysteine + Glycine <=> ADP + Orthophosphate + Glutathione (R00497, EC 6.3.2.3). Catalysed by glutamate---cysteine ligase / glutathione synthase: gshAB.

[Further reactions]
* L-Glutamate => L-Glutamyl-tRNA(Glu). tRNA(Glu) + L-Glutamate + ATP <=> L-Glutamyl-tRNA(Glu) + Diphosphate + AMP (R05578, EC 6.1.1.24). Catalysed by nondiscriminating glutamyl-tRNA synthetase: gltX (HMPREF9243_0372).
* Porphobilinogen => Hydroxymethylbilane. 4 Porphobilinogen + H2O <=> Hydroxymethylbilane + 4 Ammonia (R00084, EC 2.5.1.61). Catalysed by hydroxymethylbilane synthase: hemC (HMPREF9243_1726).
* Uroporphyrinogen III => Coproporphyrinogen III. Uroporphyrinogen III <=> Coproporphyrinogen III + 4 CO2 (R03197, EC 4.1.1.37). Catalysed by uroporphyrinogen decarboxylase: HMPREF9243_0671.
* Riboflavin => FMN. ATP + Riboflavin <=> ADP + FMN (R00549, EC 2.7.1.26). Catalysed by riboflavin kinase / FMN adenylyltransferase: ribF (HMPREF9243_1129).
* FMN => FAD. ATP + FMN <=> Diphosphate + FAD (R00161, EC 2.7.7.2). Catalysed by riboflavin kinase / FMN adenylyltransferase: ribF.
* Adenylyl-[sulfur-carrier protein] => Thiocarboxy-[sulfur-carrier protein]. [Enzyme]-S-sulfanylcysteine + Adenylyl-[sulfur-carrier protein] + Reduced acceptor <=> AMP + Thiocarboxy-[sulfur-carrier protein] + [Enzyme]-cysteine + Acceptor (R07461, EC 2.8.1.4). Catalysed by tRNA uracil 4-sulfurtransferase: thiI (HMPREF9243_1396).
* 4-Amino-2-methyl-5-(phosphooxymethyl)pyrimidine => 4-Amino-5-hydroxymethyl-2-methylpyrimidine diphosphate. ATP + 4-Amino-2-methyl-5-(phosphooxymethyl)pyrimidine <=> ADP + 4-Amino-5-hydroxymethyl-2-methylpyrimidine diphosphate (R04509, EC 2.7.4.7). Catalysed by hydroxymethylpyrimidine kinase / phosphomethylpyrimidine kinase / thiamine-phosphate diphosphorylase: thiD (HMPREF9243_0074).
* 4-Amino-5-hydroxymethyl-2-methylpyrimidine diphosphate + 2-(2-Carboxy-4-methylthiazol-5-yl)ethyl phosphate => Thiamin monophosphate. 4-Amino-5-hydroxymethyl-2-methylpyrimidine diphosphate + 2-(2-Carboxy-4-methylthiazol-5-yl)ethyl phosphate <=> Thiamin monophosphate + Diphosphate + CO2 (R10712, EC 2.5.1.3). Catalysed by hydroxymethylpyrimidine kinase / phosphomethylpyrimidine kinase / thiamine-phosphate diphosphorylase: thiD.
* D-Fructose 6-phosphate => D-Mannose 6-phosphate. D-Mannose 6-phosphate <=> D-Fructose 6-phosphate (R00772, EC 5.3.1.8). Catalysed by mannose-6-phosphate isomerase: HMPREF9243_0239, manA (HMPREF9243_0247).
* Dihydropteroate => Dihydrofolate. ATP + Dihydropteroate + L-Glutamate <=> ADP + Orthophosphate + Dihydrofolate (R02237, EC 6.3.2.12, 6.3.2.17). Catalysed by dihydrofolate synthase / folylpolyglutamate synthase: folC (HMPREF9243_0662).
* Dihydrofolate <=> Tetrahydrofolate. Tetrahydrofolate + NAD+ <=> Dihydrofolate + NADH + H+ (R00936, EC 1.5.1.3). Catalysed by dihydrofolate reductase: folA (HMPREF9243_1113).
* Dihydrofolate <=> Tetrahydrofolate. Tetrahydrofolate + NADP+ <=> Dihydrofolate + NADPH + H+ (R00939, EC 1.5.1.3). Catalysed by dihydrofolate reductase: folA.
* D-Glucose 1-phosphate => UDP-glucose. UTP + D-Glucose 1-phosphate <=> Diphosphate + UDP-glucose (R00289, EC 2.7.7.9). Catalysed by UTP--glucose-1-phosphate uridylyltransferase: galU (HMPREF9243_0345), HMPREF9243_0660.
* UDP-glucose => UDP-glucuronate. UDP-glucose + H2O + 2 NAD+ <=> UDP-glucuronate + 2 NADH + 2 H+ (R00286, EC 1.1.1.22). Catalysed by UDPglucose 6-dehydrogenase: HMPREF9243_0874.
* beta-D-Glucuronoside => D-Glucuronate. H2O + beta-D-Glucuronoside <=> D-Glucuronate + Alcohol (R01478, EC 3.2.1.31). Catalysed by beta-glucuronidase: HMPREF9243_1778.
* 2-Oxo-3-hydroxy-4-phosphobutanoate <=> O-Phospho-4-hydroxy-L-threonine. O-Phospho-4-hydroxy-L-threonine + 2-Oxoglutarate <=> 2-Oxo-3-hydroxy-4-phosphobutanoate + L-Glutamate (R05085, EC 2.6.1.52). Catalysed by phosphoserine aminotransferase: serC (HMPREF9243_1289).
* 2-Dehydropantoate => (R)-Pantoate. (R)-Pantoate + NADP+ <=> 2-Dehydropantoate + NADPH + H+ (R02472, EC 1.1.1.169). Catalysed by 2-dehydropantoate 2-reductase: HMPREF9243_0432.
* Thiamine => Thiamin diphosphate. ATP + Thiamine <=> AMP + Thiamin diphosphate (R00619, EC 2.7.6.2). Catalysed by thiamine pyrophosphokinase: HMPREF9243_1556.
* L-Glutamine => Carbamoyl phosphate. 2 ATP + L-Glutamine + HCO3- + H2O <=> 2 ADP + Orthophosphate + L-Glutamate + Carbamoyl phosphate (R00575, EC 6.3.5.5). Catalysed by carbamoyl-phosphate synthase small subunit: carA (HMPREF9243_1216).
* Carbamoyl phosphate => N-Carbamoyl-L-aspartate. Carbamoyl phosphate + L-Aspartate <=> Orthophosphate + N-Carbamoyl-L-aspartate (R01397, EC 2.1.3.2). Catalysed by aspartate carbamoyltransferase catalytic subunit: pyrB (HMPREF9243_1214).
* N-Carbamoyl-L-aspartate => (S)-Dihydroorotate. (S)-Dihydroorotate + H2O <=> N-Carbamoyl-L-aspartate (R01993, EC 3.5.2.3). Catalysed by dihydroorotase: pyrC (HMPREF9243_1213).
* Orotate + 5-Phospho-alpha-D-ribose 1-diphosphate => Orotidine 5'-phosphate. Orotidine 5'-phosphate + Diphosphate <=> Orotate + 5-Phospho-alpha-D-ribose 1-diphosphate (R01870, EC 2.4.2.10). Catalysed by orotate phosphoribosyltransferase: pyrE (HMPREF9243_1278).
* Orotidine 5'-phosphate => UMP. Orotidine 5'-phosphate <=> UMP + CO2 (R00965, EC 4.1.1.23). Catalysed by orotidine-5'-phosphate decarboxylase: pyrF (HMPREF9243_1279).
* L-Valine <=> 3-Methyl-2-oxobutanoic acid. L-Valine + 2-Oxoglutarate <=> 3-Methyl-2-oxobutanoic acid + L-Glutamate (R01214, EC 2.6.1.42). Catalysed by branched-chain amino acid aminotransferase: ilvE (HMPREF9243_0096).
* 3-Aminopropanal => beta-Alanine. 3-Aminopropanal + NAD+ + H2O <=> beta-Alanine + NADH + H+ (R00904, EC 1.2.1.3). Catalysed by aldehyde dehydrogenase (NAD+): HMPREF9243_1132, HMPREF9243_1816.
* UMP <=> UDP. ATP + UMP <=> ADP + UDP (R00158, EC 2.7.4.22). Catalysed by uridylate kinase: pyrH (HMPREF9243_1151).
* D-Ribose 5-phosphate + D-Glyceraldehyde 3-phosphate + L-Glutamine => Pyridoxal phosphate. D-Ribose 5-phosphate + D-Glyceraldehyde 3-phosphate + L-Glutamine <=> Pyridoxal phosphate + L-Glutamate + 3 H2O + Orthophosphate (R10089, EC 4.3.3.6). Catalysed by pyridoxal 5'-phosphate synthase pdxS subunit: HMPREF9243_0753; pyridoxal 5'-phosphate synthase pdxT subunit: pdxT (HMPREF9243_0754).
* 4-Methyl-5-(2-phosphooxyethyl)thiazole + 4-Amino-5-hydroxymethyl-2-methylpyrimidine diphosphate => Thiamin monophosphate. 4-Amino-5-hydroxymethyl-2-methylpyrimidine diphosphate + 4-Methyl-5-(2-phosphooxyethyl)thiazole <=> Diphosphate + Thiamin monophosphate (R03223, EC 2.5.1.3). Catalysed by hydroxymethylpyrimidine kinase / phosphomethylpyrimidine kinase / thiamine-phosphate diphosphorylase: thiD.
* NAD+ => NADP+. ATP + NAD+ <=> ADP + NADP+ (R00104, EC 2.7.1.23). Catalysed by NAD+ kinase: HMPREF9243_1464.
* Dihydrofolate <=> Folate. Dihydrofolate + NAD+ <=> Folate + NADH + H+ (R02235, EC 1.5.1.3). Catalysed by dihydrofolate reductase: folA.
* Folate => Tetrahydrofolate. Tetrahydrofolate + 2 NAD+ <=> Folate + 2 NADH + 2 H+ (R00937, EC 1.5.1.3). Catalysed by dihydrofolate reductase: folA.
* Tetrahydrofolate <=> THF-L-glutamate. ATP + Tetrahydrofolate + L-Glutamate <=> ADP + Orthophosphate + THF-L-glutamate (R00942, EC 6.3.2.17). Catalysed by dihydrofolate synthase / folylpolyglutamate synthase: folC.
* Folate => Tetrahydrofolate. Tetrahydrofolate + 2 NADP+ <=> Folate + 2 NADPH + 2 H+ (R00940, EC 1.5.1.3). Catalysed by dihydrofolate reductase: folA.
* Dihydrofolate <=> Folate. Dihydrofolate + NADP+ <=> Folate + NADPH + H+ (R02236, EC 1.5.1.3). Catalysed by dihydrofolate reductase: folA.
* 4-Amino-5-hydroxymethyl-2-methylpyrimidine => 4-Amino-2-methyl-5-(phosphooxymethyl)pyrimidine. ATP + 4-Amino-5-hydroxymethyl-2-methylpyrimidine <=> ADP + 4-Amino-2-methyl-5-(phosphooxymethyl)pyrimidine (R03471, EC 2.7.1.49). Catalysed by hydroxymethylpyrimidine kinase / phosphomethylpyrimidine kinase / thiamine-phosphate diphosphorylase: thiD.
* Enzyme N6-(dihydrolipoyl)lysine <=> Enzyme N6-(lipoyl)lysine. Enzyme N6-(dihydrolipoyl)lysine + NAD+ <=> Enzyme N6-(lipoyl)lysine + NADH + H+ (R07618, EC 1.8.1.4). Catalysed by dihydrolipoyl dehydrogenase: HMPREF9243_1528, lpdA (HMPREF9243_1600).
* Pyridoxal <=> Pyridoxal phosphate. ATP + Pyridoxal <=> ADP + Pyridoxal phosphate (R00174, EC 2.7.1.35). Catalysed by pyridoxine kinase: HMPREF9243_0666.
* L-Methionine => S-Adenosyl-L-methionine. Orthophosphate + Diphosphate + S-Adenosyl-L-methionine <=> ATP + L-Methionine + H2O (R00177, EC 2.5.1.6). Catalysed by S-adenosylmethionine synthetase: metK (HMPREF9243_1631).
* Nicotinate => Nicotinate D-ribonucleotide. Nicotinate D-ribonucleotide + Diphosphate + ADP + Orthophosphate <=> Nicotinate + 5-Phospho-alpha-D-ribose 1-diphosphate + ATP + H2O + H+ (R01724, EC 6.3.4.21). Catalysed by nicotinate phosphoribosyltransferase: pncB (HMPREF9243_0384).
* Cob(I)alamin => Cobamide coenzyme. ATP + Cob(I)alamin <=> Triphosphate + Cobamide coenzyme (R01492, EC 2.5.1.17). Catalysed by cob(I)alamin adenosyltransferase: HMPREF9243_0416, HMPREF9243_1728.
* Pyridoxine <=> Pyridoxine phosphate. ATP + Pyridoxine <=> ADP + Pyridoxine phosphate (R01909, EC 2.7.1.35). Catalysed by pyridoxine kinase: HMPREF9243_0666.
* L-Cysteine => [Enzyme]-S-sulfanylcysteine. [Enzyme]-cysteine + L-Cysteine <=> [Enzyme]-S-sulfanylcysteine + L-Alanine (R07460, EC 2.8.1.7). Catalysed by cysteine desulfurase: HMPREF9243_0961, HMPREF9243_1397.
* Octanoic acid => [Lipoyl-carrier protein E2]-N6-octanoyl-L-lysine. ATP + Octanoic acid + Lipoyl-carrier protein E2 <=> [Lipoyl-carrier protein E2]-N6-octanoyl-L-lysine + AMP + Diphosphate (R12429, EC 6.3.1.20). Catalysed by lipoate---protein ligase: HMPREF9243_0579, HMPREF9243_1716, HMPREF9243_1775.
* 7,8-Dihydrobiopterin => Tetrahydrobiopterin. Tetrahydrobiopterin + NADP+ <=> 7,8-Dihydrobiopterin + NADPH + H+ (R11765, EC 1.5.1.3). Catalysed by dihydrofolate reductase: folA.
* THF-polyglutamate <=> THF-polyglutamate. ATP + THF-polyglutamate(n) + L-Glutamate <=> ADP + Orthophosphate + THF-polyglutamate(n+1) (R04241, EC 6.3.2.17). Catalysed by dihydrofolate synthase / folylpolyglutamate synthase: folC.

The pathway described above: Biosynthesis of cofactors - Aerococcus sp. Group 1
KEGG pathway aur01240
Class: Pathway map

[Modules complete in this genome]
* C1-unit interconversion, prokaryotes (M00140)
* Coenzyme A biosynthesis, pantothenate => CoA (M00120)
* Pyridoxal phosphate biosynthesis, R5P + glyceraldehyde-3P + glutamine => pyridoxal-P (M00916)
